Pathway: Dioxin degradation - Mycobacterium tuberculosis KZN 1435
KEGG pathway mtb00621
Organism: Mycobacterium tuberculosis KZN 1435 (Prokaryotes > Bacteria > Actinomycetota > Mycobacterium)
The steps and any description are KEGG's general ones. This genome's genes are matched to them by orthology.
Class: Metabolism > Xenobiotics biodegradation and metabolism

[Reactions]
- 2-Hydroxy-2,4-pentadienoate => 4-Hydroxy-2-oxopentanoate. 2-Hydroxy-2,4-pentadienoate + H2O <=> 4-Hydroxy-2-oxopentanoate (R02601, EC 4.2.1.80). Catalysed by 2-keto-4-pentenoate hydratase: TBMG_03576.
- 4-Hydroxy-2-oxopentanoate => Pyruvate + Acetaldehyde. Acetaldehyde + Pyruvate <=> 4-Hydroxy-2-oxopentanoate (R00750, EC 4.1.3.39). Catalysed by 4-hydroxy 2-oxovalerate aldolase: TBMG_03517, TBMG_03574.
- Acetaldehyde => Acetyl-CoA. Acetaldehyde + CoA + NAD+ <=> Acetyl-CoA + NADH + H+ (R00228, EC 1.2.1.10). Catalysed by acetaldehyde dehydrogenase: TBMG_03575.
